Amino sugar and nucleotide sugar metabolism in Eubacterium ramulus ATCC 29099
Subsystem of Eubacterium_ramulus_ATCC_29099_SEED_model (Waschina/gapseqEval), a genome-scale metabolic model of Eubacterium ramulus ATCC 29099. It holds 11 reactions and 14 genes.
The model file names no subsystems; reactions are grouped by the subsystem or pathway that their identifiers have in BiGG, VMH, KEGG or MetaCyc, so a group may be only a fragment of its pathway.

1. ATP:L-arabinose 1-phosphotransferase (rxn01287_c0), EC 2.7.1.46
   ATP + L-Arabinose ⇌ ADP + H+ + beta-L-Arabinose 1-phosphate  (cytosol_0)
   Genes: fig|1256908.6.peg.2329

2. N-Acetyl-D-glucosamine 1-phosphate 1,6-phosphomutase (rxn01505_c0), EC 5.4.2.3
   N-Acetyl-D-glucosamine 6-phosphate ⇌ N-Acetyl-D-glucosamine1-phosphate  (cytosol_0)
   Genes: fig|1256908.6.peg.446

3. UTP:N-acetyl-alpha-D-glucosamine-1-phosphate uridylyltransferase (rxn00293_c0), EC 2.7.7.23
   UTP + N-Acetyl-D-glucosamine1-phosphate ⇌ PPi + UDP-N-acetylglucosamine  (cytosol_0)
   Genes: (fig|1256908.6.peg.2753 and unknown gene) or (fig|1256908.6.peg.523 or fig|1256908.6.peg.1107 or fig|1256908.6.peg.1106)

4. UDP-N-acetyl-D-glucosamine 4-epimerase (rxn00295_c0), EC 5.1.3.2, 5.1.3.7
   UDP-N-acetylglucosamine ⇌ UDP-N-acetyl-D-galactosamine  (cytosol_0)
   Genes: fig|1256908.6.peg.827 or fig|1256908.6.peg.2445

5. Phosphoenolpyruvate UDP N acetyl D glucosamine 1 carboxyvinyl transferase (rxn00461_c0), EC 2.5.1.7
   UDP-N-acetylglucosamine + Phosphoenolpyruvate ⇌ Phosphate + UDP-N-acetylglucosamine enolpyruvate  (cytosol_0)
   Genes: fig|1256908.6.peg.1116

6. UDP-N-acetylmuramate:NADP+ oxidoreductase (rxn02285_c0), EC 1.1.1.158, 1.3.1.98
   NADP + UDP-MurNAc ⇌ NADPH + H+ + UDP-N-acetylglucosamine enolpyruvate  (cytosol_0)
   Genes: fig|1256908.6.peg.39

7. UDP-N-acetyl-D-glucosamine 2-epimerase (rxn00297_c0), EC 5.1.3.14
   UDP-N-acetylglucosamine → UDP-N-acetyl-D-mannosamine  (cytosol_0)
   Genes: unknown gene

8. N-Acetyl-D-glucosamine-6-phosphate amidohydrolase (rxn01484_c0), EC 3.5.1.25
   H2O + N-Acetyl-D-glucosamine 6-phosphate ⇌ Acetate + D-Glucosamine phosphate  (cytosol_0)
   Genes: fig|1256908.6.peg.2991

9. D glucosamine 6 phosphate aminohydrolase ketol isomerizing (rxn00552_c0), EC 3.5.99.6
   H2O + D-Glucosamine phosphate → NH3 + D-fructose-6-phosphate  (cytosol_0)
   Genes: fig|1256908.6.peg.2990

10. D-Glucosamine 1-phosphate 1,6-phosphomutase (rxn01485_c0), EC 5.4.2.10
   D-Glucosamine1-phosphate ⇌ D-Glucosamine phosphate  (cytosol_0)
   Genes: fig|1256908.6.peg.3358 or fig|1256908.6.peg.567

11. Acetyl-CoA:D-glucosamine-1-phosphate N-acetyltransferase (rxn03638_c0), EC 2.3.1.157
   Acetyl-CoA + D-Glucosamine1-phosphate → CoA + H+ + N-Acetyl-D-glucosamine1-phosphate  (cytosol_0)
   Genes: fig|1256908.6.peg.2753 and unknown gene

Genes: fig|1256908.6.peg.2329, fig|1256908.6.peg.827, fig|1256908.6.peg.2445, fig|1256908.6.peg.446, fig|1256908.6.peg.2991, fig|1256908.6.peg.2990, fig|1256908.6.peg.39, fig|1256908.6.peg.1116, fig|1256908.6.peg.2753, fig|1256908.6.peg.3358, fig|1256908.6.peg.567, fig|1256908.6.peg.523, fig|1256908.6.peg.1107, fig|1256908.6.peg.1106